Phenylalanine, tyrosine and tryptophan biosynthesis in an organism or community that the file does not name
Subsystem of SRR9275144.asm1 (Gibbons-Lab/2021_microbiome_course_data), a genome-scale metabolic model of an organism or community that the file does not name. It holds 3 reactions and 3 genes.
The model file names no subsystems; reactions are grouped by the subsystem or pathway that their identifiers have in BiGG, VMH, KEGG or MetaCyc, so a group may be only a fragment of its pathway.

1. Anthranilate synthase 2 (ANS2), EC 4.1.3.27
   Chorismate + Ammonium => Anthranilate + H2O + H+ + Pyruvate  (cytosol)
   Genes: k141_15_32 or k141_15_33 or (k141_15_32 and k141_15_33)

2. L-Arogenate hydro-lyase (AROH), EC 4.2.1.51, 4.2.1.91
   L-Arogenate => CO2 + H2O + L-Phenylalanine  (cytosol)
   Genes: k141_73_50

3. C4HP
   3-(4-Hydroxyphenyl)pyruvate + H+ <=> 4-Hydroxyphenylacetaldehyde + CO2  (cytosol)